EMBL GEMs Abiotrophia defectiva ATCC 49176: Transport, extracellular
Organism: Abiotrophia defectiva ATCC 49176
29 reactions and 5 genes.
The model file names no subsystems; reactions are grouped by the subsystem or pathway that their identifiers have in BiGG, VMH, KEGG or MetaCyc, so a group may be only a fragment of its pathway.

1. Acetoacetate transport via proton symport (ACACt2)
   Acetoacetate [extracellular space] + H+ [extracellular space] ⇌ Acetoacetate [cytosol] + H+ [cytosol]

2. Acetaldehyde reversible transport (ACALDt)
   Acetaldehyde [extracellular space] ⇌ Acetaldehyde [cytosol]
   Genes: none (spontaneous)

3. N-acetylneuraminate proton symport (ACNAMt2)
   N-Acetylneuraminate [extracellular space] + H+ [extracellular space] → N-Acetylneuraminate [cytosol] + H+ [cytosol]

4. ARGtiDF (ARGt5r)
   L-Arginine [extracellular space] ⇌ L-Arginine [cytosol]

5. Benzoate transport (diffusion) (BZt)
   Benzoate [extracellular space] ⇌ Benzoate [cytosol]
   Genes: none (spontaneous)

6. Citrate reversible transport via symport (CITt2r)
   Citrate [extracellular space] + H+ [extracellular space] → Citrate [cytosol] + H+ [cytosol]
   Genes: FOC79_RS03855 [WP_035364078_1]

7. CO2 transporter via diffusion (CO2t)
   CO2 [extracellular space] ⇌ CO2 [cytosol]
   Genes: none (spontaneous)

8. M-diaminopimelic acid ABC transport (DAPabc)
   ATP [cytosol] + H2O [cytosol] + Meso-2,6-Diaminoheptanedioate [extracellular space] → Meso-2,6-Diaminoheptanedioate [cytosol] + ADP [cytosol] + H+ [cytosol] + Phosphate [cytosol]

9. Ethanolamine transport via diffusion  extracellular (ETHAt)
   Ethanolamine [extracellular space] ⇌ Ethanolamine [cytosol]

10. L-fucose transport via proton symport (FUCt)
   L-Fucose [extracellular space] + H+ [extracellular space] ⇌ L-Fucose [cytosol] + H+ [cytosol]

11. Glycerol transport via channel (GLYCt)
   Glycerol [cytosol] ⇌ Glycerol [extracellular space]
   Genes: FOC79_RS00905 [WP_023390889_1]

12. Guanine reversible transport via proton symport (GUAt2r)
   Guanine [extracellular space] + H+ [extracellular space] → Guanine [cytosol] + H+ [cytosol]
   Genes: FOC79_RS04920 [WP_035364775_1]

13. H2O transport via diffusion (H2Ot)
   H2O [extracellular space] ⇌ H2O [cytosol]
   Genes: none (spontaneous)

14. H2St
   Hydrogen sulfide [extracellular space] ⇌ Hydrogen sulfide [cytosol]
   Genes: none (spontaneous)

15. Hypoxanthine reversible transport via proton symport (HXANt2r)
   H+ [extracellular space] + Hypoxanthine [extracellular space] → H+ [cytosol] + Hypoxanthine [cytosol]
   Genes: FOC79_RS04920 [WP_035364775_1]

16. Indole transport via proton symport, reversible (INDOLEt2r)
   H+ [extracellular space] + Indole [extracellular space] ⇌ H+ [cytosol] + Indole [cytosol]

17. Potassium reversible transport  via proton symport (Kt2r)
   H+ [extracellular space] + Potassium [extracellular space] → H+ [cytosol] + Potassium [cytosol]
   Genes: FOC79_RS04865 [WP_023392244_1]

18. LYStiDF (LYSt5r)
   L-Lysine [extracellular space] ⇌ L-Lysine [cytosol]

19. Nicotinic acid transport (NACt)
   Nicotinate [extracellular space] → Nicotinate [cytosol]

20. Ammonia reversible transport (NH4t)
   Ammonium [extracellular space] ⇌ Ammonium [cytosol]
   Genes: none (spontaneous)

21. NMN transport via NMN glycohydrolase (NMNt7), EC 3.2.2.14
   H2O [cytosol] + NMN [extracellular space] → H+ [cytosol] + Nicotinamide [cytosol] + Alpha-D-Ribose 5-phosphate [cytosol]

22. O2 transport  diffusion (O2t)
   O2 [extracellular space] ⇌ O2 [cytosol]
   Genes: none (spontaneous)

23. Pantothenate reversible transport via proton symport (PNTOt2)
   H+ [extracellular space] + (R)-Pantothenate [extracellular space] ⇌ H+ [cytosol] + (R)-Pantothenate [cytosol]

24. Putrescine/ornithine antiporter (PTRCORNt7)
   Ornithine [cytosol] + Putrescine [extracellular space] ⇌ Putrescine [cytosol] + Ornithine [extracellular space]
   Genes: FOC79_RS02455 [WP_023391261_1]

25. SO4t4 2 (SO4t4_2)
   2 Sodium [extracellular space] + Sulfate [extracellular space] → 2 Sodium [cytosol] + Sulfate [cytosol]

26. Spermidine transport out via proton antiport (SPMDt3)
   Spermidine [cytosol] + H+ [extracellular space] → H+ [cytosol] + Spermidine [extracellular space]

27. L sorbose reversible transport (SRB_Lt)
   L Sorbose [extracellular space] ⇌ L Sorbose [cytosol]

28. Succinate transport via proton symport (SUCCt2r)
   H+ [extracellular space] + Succinate [extracellular space] ⇌ H+ [cytosol] + Succinate [cytosol]

29. Thiamine transport in via proton symport (THMt2)
   H+ [extracellular space] + Thiamin [extracellular space] → H+ [cytosol] + Thiamin [cytosol]

Genes: FOC79_RS03855, FOC79_RS00905, FOC79_RS04920, FOC79_RS04865, FOC79_RS02455